One subsystem of modelKMX_Hemoglobin (edkerk/pcSecYeastSpecies), a genome-scale metabolic model of an organism or community that the file does not name: 21465 reactions and 269 genes (part 63 of 97).
The model file names no subsystems; reactions are grouped by the subsystem or pathway that their identifiers have in BiGG, VMH, KEGG or MetaCyc, so a group may be only a fragment of its pathway.

12827. r_1335_24_rvs_complex_formation
   KLMA_70145_folding [cell envelope] => r 1335 24 rvs complex [cytoplasm]

12828. r_1336_24_fwd_complex_formation
   KLMA_70145_folding [cell envelope] => r 1336 24 fwd complex [cytoplasm]

12829. r_1336_24_rvs_complex_formation
   KLMA_70145_folding [cell envelope] => r 1336 24 rvs complex [cytoplasm]

12830. r_1337_24_fwd_complex_formation
   KLMA_70145_folding [cell envelope] => r 1337 24 fwd complex [cytoplasm]

12831. r_1337_24_rvs_complex_formation
   KLMA_70145_folding [cell envelope] => r 1337 24 rvs complex [cytoplasm]

12832. r_1338_24_fwd_complex_formation
   KLMA_70145_folding [cell envelope] => r 1338 24 fwd complex [cytoplasm]

12833. r_1338_24_rvs_complex_formation
   KLMA_70145_folding [cell envelope] => r 1338 24 rvs complex [cytoplasm]

12834. r_1339_24_fwd_complex_formation
   KLMA_70145_folding [cell envelope] => r 1339 24 fwd complex [cytoplasm]

12835. r_1339_24_rvs_complex_formation
   KLMA_70145_folding [cell envelope] => r 1339 24 rvs complex [cytoplasm]

12836. r_1343_24_fwd_complex_formation
   KLMA_70145_folding [cell envelope] => r 1343 24 fwd complex [cytoplasm]

12837. r_1343_24_rvs_complex_formation
   KLMA_70145_folding [cell envelope] => r 1343 24 rvs complex [cytoplasm]

12838. r_1344_24_fwd_complex_formation
   KLMA_70145_folding [cell envelope] => r 1344 24 fwd complex [cytoplasm]

12839. r_1344_24_rvs_complex_formation
   KLMA_70145_folding [cell envelope] => r 1344 24 rvs complex [cytoplasm]

12840. r_1350_24_fwd_complex_formation
   KLMA_70145_folding [cell envelope] => r 1350 24 fwd complex [cytoplasm]

12841. r_1350_24_rvs_complex_formation
   KLMA_70145_folding [cell envelope] => r 1350 24 rvs complex [cytoplasm]

12842. r_1355_24_fwd_complex_formation
   KLMA_70145_folding [cell envelope] => r 1355 24 fwd complex [cytoplasm]

12843. r_1355_24_rvs_complex_formation
   KLMA_70145_folding [cell envelope] => r 1355 24 rvs complex [cytoplasm]

12844. r_1380_22_fwd_complex_formation
   KLMA_70145_folding [cell envelope] => r 1380 22 fwd complex [cytoplasm]

12845. r_1380_22_rvs_complex_formation
   KLMA_70145_folding [cell envelope] => r 1380 22 rvs complex [cytoplasm]

12846. r_1381_22_fwd_complex_formation
   KLMA_70145_folding [cell envelope] => r 1381 22 fwd complex [cytoplasm]

12847. r_1381_22_rvs_complex_formation
   KLMA_70145_folding [cell envelope] => r 1381 22 rvs complex [cytoplasm]

12848. r_1382_25_fwd_complex_formation
   KLMA_70145_folding [cell envelope] => r 1382 25 fwd complex [cytoplasm]

12849. r_1382_25_rvs_complex_formation
   KLMA_70145_folding [cell envelope] => r 1382 25 rvs complex [cytoplasm]

12850. r_1383_9_fwd_complex_formation
   KLMA_70145_folding [cell envelope] => r 1383 9 fwd complex [cytoplasm]

12851. r_1383_9_rvs_complex_formation
   KLMA_70145_folding [cell envelope] => r 1383 9 rvs complex [cytoplasm]

12852. r_1390_24_fwd_complex_formation
   KLMA_70145_folding [cell envelope] => r 1390 24 fwd complex [cytoplasm]

12853. r_1390_24_rvs_complex_formation
   KLMA_70145_folding [cell envelope] => r 1390 24 rvs complex [cytoplasm]

12854. r_1398_24_fwd_complex_formation
   KLMA_70145_folding [cell envelope] => r 1398 24 fwd complex [cytoplasm]

12855. r_1398_24_rvs_complex_formation
   KLMA_70145_folding [cell envelope] => r 1398 24 rvs complex [cytoplasm]

12856. r_1426_16_fwd_complex_formation
   KLMA_70145_folding [cell envelope] => r 1426 16 fwd complex [cytoplasm]

12857. r_1426_16_rvs_complex_formation
   KLMA_70145_folding [cell envelope] => r 1426 16 rvs complex [cytoplasm]

12858. r_1434_16_fwd_complex_formation
   KLMA_70145_folding [cell envelope] => r 1434 16 fwd complex [cytoplasm]

12859. r_1434_16_rvs_complex_formation
   KLMA_70145_folding [cell envelope] => r 1434 16 rvs complex [cytoplasm]

12860. r_1562_26_fwd_complex_formation
   KLMA_70145_folding [cell envelope] => r 1562 26 fwd complex [cytoplasm]

12861. r_1562_26_rvs_complex_formation
   KLMA_70145_folding [cell envelope] => r 1562 26 rvs complex [cytoplasm]

12862. r_1568_26_fwd_complex_formation
   KLMA_70145_folding [cell envelope] => r 1568 26 fwd complex [cytoplasm]

12863. r_1568_26_rvs_complex_formation
   KLMA_70145_folding [cell envelope] => r 1568 26 rvs complex [cytoplasm]

12864. r_1569_26_fwd_complex_formation
   KLMA_70145_folding [cell envelope] => r 1569 26 fwd complex [cytoplasm]

12865. r_1569_26_rvs_complex_formation
   KLMA_70145_folding [cell envelope] => r 1569 26 rvs complex [cytoplasm]

12866. KLMA_70152 Signal peptidase
   H2O [cytoplasm] + KLMA 70152 translocate 3 [cytoplasm] => KLMA_70152 [endoplasmic reticulum] + KLMA_70152_sp [endoplasmic reticulum]

12867. KLMA_70152_OG_EROG_Pmt2p_Pmt5p_Pmt1p_Pmt6p_Pmt4p_Pmt3p_complex ER O-glycosylation
   dolichyl D-mannosyl phosphate [endoplasmic reticulum] + KLMA_70152 [endoplasmic reticulum] => dolichyl phosphate[endoplasmic reticulum] + KLMA_70152_OG_M1 [endoplasmic reticulum]

12868. KLMA_70152_OG_M1_ERNG_NG_OSTC_complex ER N-glycosylation
   Glucose(3)Mannose(9)GlucoseNAc(2)-PP-dolichol [endoplasmic reticulum] + KLMA_70152_OG_M1 [endoplasmic reticulum] => dolichyl phosphate[endoplasmic reticulum] + KLMA_70152_OG_M1_G3M9 [endoplasmic reticulum]

12869. KLMA_70152_export sp to cytosol
   KLMA_70152_sp [endoplasmic reticulum] => KLMA 70152 sp [cytoplasm]

12870. KLMA_70152_OG_M1_M9_Survaliancecplx formation of misfoled protein_Yos9p_Hrd1p_Hrd3p
   8 Ubiquitin for Transfer [cytoplasm] + KLMA_70152_OG_M1_M9_misf_G5 [endoplasmic reticulum] => 8 Ubiquitin [cytoplasm] + KLMA 70152 OG M1 M9 misf G6 [cytoplasm]

12871. KLMA 70152 OG M1 M9 ERAD sec Dsk2p Rad23p Png1p Uba1p complex
   KLMA 70152 OG M1 M9 misf G6 [cytoplasm] => 2 N-acetyl-alpha-D-glucosamine 1-phosphate [cytoplasm] + 8 D-mannose [endoplasmic reticulum] + KLMA 70152 misfolding [cytoplasm]

12872. KLMA_70152_OG_M1_M8_GNG_G4_GOG_G2_mature_Direct vacuol transit pathway_Apl6p_Aps3p_Apm3p_Apl5p_Vam3p_Clc1p_Chc1p_Arf1p_Swa2p_Vps1p
   4 H2O [cytoplasm] + 4 GTP [cytoplasm] + KLMA 70152 OG M1 M8 GNG G4 GOG G2 mature[Golgi] [Golgi] => 4 H+ [cytoplasm] + 4 phosphate [cytoplasm] + 4 GDP [cytoplasm] + KLMA_70152_folding [vacuolar membrane]

12873. r_1318_6_complex_formation
   KLMA_70152_folding [vacuolar membrane] => r 1318 6 complex [cytoplasm]

12874. r_1319_6_fwd_complex_formation
   KLMA_70152_folding [vacuolar membrane] => r 1319 6 fwd complex [cytoplasm]

12875. r_1319_6_rvs_complex_formation
   KLMA_70152_folding [vacuolar membrane] => r 1319 6 rvs complex [cytoplasm]

12876. r_1327_6_complex_formation
   KLMA_70152_folding [vacuolar membrane] => r 1327 6 complex [cytoplasm]

12877. r_1330_6_complex_formation
   KLMA_70152_folding [vacuolar membrane] => r 1330 6 complex [cytoplasm]

12878. r_1342_6_complex_formation
   KLMA_70152_folding [vacuolar membrane] => r 1342 6 complex [cytoplasm]

12879. r_1354_6_complex_formation
   KLMA_70152_folding [vacuolar membrane] => r 1354 6 complex [cytoplasm]

12880. r_1356_4_complex_formation
   KLMA_70152_folding [vacuolar membrane] => r 1356 4 complex [cytoplasm]

12881. r_1357_7_complex_formation
   KLMA_70152_folding [vacuolar membrane] => r 1357 7 complex [cytoplasm]

12882. r_1358_2_complex_formation
   KLMA_70152_folding [vacuolar membrane] => r 1358 2 complex [cytoplasm]

12883. r_1361_6_complex_formation
   KLMA_70152_folding [vacuolar membrane] => r 1361 6 complex [cytoplasm]

12884. r_1362_4_complex_formation
   KLMA_70152_folding [vacuolar membrane] => r 1362 4 complex [cytoplasm]

12885. r_1363_7_complex_formation
   KLMA_70152_folding [vacuolar membrane] => r 1363 7 complex [cytoplasm]

12886. r_1364_6_complex_formation
   KLMA_70152_folding [vacuolar membrane] => r 1364 6 complex [cytoplasm]

12887. r_1365_6_complex_formation
   KLMA_70152_folding [vacuolar membrane] => r 1365 6 complex [cytoplasm]

12888. r_1367_7_complex_formation
   KLMA_70152_folding [vacuolar membrane] => r 1367 7 complex [cytoplasm]

12889. r_1368_4_complex_formation
   KLMA_70152_folding [vacuolar membrane] => r 1368 4 complex [cytoplasm]

12890. r_1369_6_complex_formation
   KLMA_70152_folding [vacuolar membrane] => r 1369 6 complex [cytoplasm]

12891. r_1371_6_complex_formation
   KLMA_70152_folding [vacuolar membrane] => r 1371 6 complex [cytoplasm]

12892. r_1373_6_complex_formation
   KLMA_70152_folding [vacuolar membrane] => r 1373 6 complex [cytoplasm]

12893. r_1374_6_complex_formation
   KLMA_70152_folding [vacuolar membrane] => r 1374 6 complex [cytoplasm]

12894. r_1375_6_complex_formation
   KLMA_70152_folding [vacuolar membrane] => r 1375 6 complex [cytoplasm]

12895. r_1376_6_complex_formation
   KLMA_70152_folding [vacuolar membrane] => r 1376 6 complex [cytoplasm]

12896. r_1377_7_complex_formation
   KLMA_70152_folding [vacuolar membrane] => r 1377 7 complex [cytoplasm]

12897. r_1378_7_complex_formation
   KLMA_70152_folding [vacuolar membrane] => r 1378 7 complex [cytoplasm]

12898. r_1379_6_complex_formation
   KLMA_70152_folding [vacuolar membrane] => r 1379 6 complex [cytoplasm]

12899. r_1401_6_complex_formation
   KLMA_70152_folding [vacuolar membrane] => r 1401 6 complex [cytoplasm]

12900. r_1402_6_complex_formation
   KLMA_70152_folding [vacuolar membrane] => r 1402 6 complex [cytoplasm]

12901. r_1403_6_complex_formation
   KLMA_70152_folding [vacuolar membrane] => r 1403 6 complex [cytoplasm]

12902. r_1559_6_complex_formation
   KLMA_70152_folding [vacuolar membrane] => r 1559 6 complex [cytoplasm]

12903. r_1560_6_complex_formation
   KLMA_70152_folding [vacuolar membrane] => r 1560 6 complex [cytoplasm]

12904. Importing KLMA_70175 into m
   KLMA 70175 peptide [cytoplasm] => KLMA 70175 peptide [mitochondrion]

12905. export KLMA_70175 subunit from m
   KLMA 70175 subunit [mitochondrion] => KLMA 70175 subunit [cytoplasm]

12906. Importing KLMA_70184 into m
   KLMA 70184 peptide [cytoplasm] => KLMA 70184 peptide [mitochondrion]

12907. export KLMA_70184 subunit from m
   KLMA 70184 subunit [mitochondrion] => KLMA 70184 subunit [cytoplasm]

12908. KLMA_70185 Signal peptidase
   H2O [cytoplasm] + KLMA 70185 translocate 3 [cytoplasm] => KLMA_70185 [endoplasmic reticulum] + KLMA_70185_sp [endoplasmic reticulum]

12909. KLMA_70185_ERNG_NG_OSTC_complex ER N-glycosylation
   Glucose(3)Mannose(9)GlucoseNAc(2)-PP-dolichol [endoplasmic reticulum] + KLMA_70185 [endoplasmic reticulum] => dolichyl phosphate[endoplasmic reticulum] + KLMA_70185_G3M9 [endoplasmic reticulum]

12910. KLMA_70185_export sp to cytosol
   KLMA_70185_sp [endoplasmic reticulum] => KLMA 70185 sp [cytoplasm]

12911. KLMA 70185 M9 ERADM sec Sbh1p Sss1p Ssh1p Cdc48p Ubx2p Ufd1p Npl4p complex
   8 Ubiquitin for Transfer [cytoplasm] + KLMA_70185_M9_misf_G5 [endoplasmic reticulum] => 8 Ubiquitin [cytoplasm] + KLMA 70185 M9 misf G6 [cytoplasm]

12912. KLMA 70185 M9 ERAD sec Dsk2p Rad23p Png1p Uba1p complex
   KLMA 70185 M9 misf G6 [cytoplasm] => 2 N-acetyl-alpha-D-glucosamine 1-phosphate [cytoplasm] + 7 D-mannose [endoplasmic reticulum] + KLMA 70185 misfolding [cytoplasm]

12913. KLMA 70185 M8 GNG G4 mature GLER COPI formation Arf1p Gea1p Gea2p Rer1p Erd2p Cop1p Sec26p Sec27p Sec21p Ret2p Sec28p Ret3p
   2 H2O [cytoplasm] + 2 GTP [cytoplasm] + KLMA 70185 M8 GNG G4 mature[Golgi] [Golgi] => 2 H+ [cytoplasm] + 2 phosphate [cytoplasm] + 2 GDP [cytoplasm] + KLMA 70185 M8 GNG G4 mature COPI G1 [cytoplasm]

12914. KLMA 70185 M8 GNG G4 mature GLER COPI uncoating and fission Rer1p Ret2p Cop1p Sec27p Sec21p Bet1p
   KLMA 70185 M8 GNG G4 mature COPI G1 [cytoplasm] => KLMA_70185_mature [endoplasmic reticulum]

12915. KLMA_70185_M8_GNG_G4_mature_GLER3_final demand
   KLMA_70185_mature [endoplasmic reticulum] => KLMA_70185_folding [endoplasmic reticulum membrane]

12916. r_0333_complex_formation
   KLMA_70185_folding [endoplasmic reticulum membrane] => r 0333 complex [cytoplasm]

12917. r_0334_complex_formation
   KLMA_70185_folding [endoplasmic reticulum membrane] => r 0334 complex [cytoplasm]

12918. KLMA_70186_Post_translation_PSTA_sec_BIP_NEFS_complex
   13 ATP [cytoplasm] + 13 H2O [cytoplasm] + KLMA 70186 translocate 3 [cytoplasm] => 13 H+ [cytoplasm] + 13 ADP [cytoplasm] + 13 phosphate [cytoplasm] + KLMA_70186 [endoplasmic reticulum]

12919. KLMA_70186_Survaliancecplx formation of misfoled protein_Yos9p_Hrd1p_Hrd3p
   8 Ubiquitin for Transfer [cytoplasm] + KLMA_70186_misf_G5 [endoplasmic reticulum] => 8 Ubiquitin [cytoplasm] + KLMA 70186 misf G6 [cytoplasm]

12920. KLMA 70186 mature LDSV Arf1p Sec3p Sec5p Sec6p Sec8p Sec10p Sec15p Exo70p Exo84p Sec4p Chc1p Clc1p
   H2O [cytoplasm] + GTP [cytoplasm] + KLMA 70186 mature[Golgi] [Golgi] => H+ [cytoplasm] + phosphate [cytoplasm] + GDP [cytoplasm] + KLMA_70186_folding [cell envelope]

12921. r_1320_3_complex_formation
   KLMA_70186_folding [cell envelope] => r 1320 3 complex [cytoplasm]

12922. r_1329_3_complex_formation
   KLMA_70186_folding [cell envelope] => r 1329 3 complex [cytoplasm]

12923. r_1351_3_complex_formation
   KLMA_70186_folding [cell envelope] => r 1351 3 complex [cytoplasm]

12924. r_1386_3_complex_formation
   KLMA_70186_folding [cell envelope] => r 1386 3 complex [cytoplasm]

12925. r_1387_3_complex_formation
   KLMA_70186_folding [cell envelope] => r 1387 3 complex [cytoplasm]

12926. KLMA_70191 Signal peptidase
   H2O [cytoplasm] + KLMA 70191 translocate 3 [cytoplasm] => KLMA_70191 [endoplasmic reticulum] + KLMA_70191_sp [endoplasmic reticulum]

12927. KLMA_70191_OG_EROG_Pmt2p_Pmt5p_Pmt1p_Pmt6p_Pmt4p_Pmt3p_complex ER O-glycosylation
   dolichyl D-mannosyl phosphate [endoplasmic reticulum] + KLMA_70191 [endoplasmic reticulum] => dolichyl phosphate[endoplasmic reticulum] + KLMA_70191_OG_M1 [endoplasmic reticulum]

12928. KLMA_70191_OG_M1_ERNG_NG_OSTC_complex ER N-glycosylation
   10 Glucose(3)Mannose(9)GlucoseNAc(2)-PP-dolichol [endoplasmic reticulum] + KLMA_70191_OG_M1 [endoplasmic reticulum] => 10 dolichyl phosphate[endoplasmic reticulum] + KLMA_70191_OG_M1_G3M9 [endoplasmic reticulum]

12929. KLMA_70191_export sp to cytosol
   KLMA_70191_sp [endoplasmic reticulum] => KLMA 70191 sp [cytoplasm]

12930. KLMA_70191_OG_M1_M9_Survaliancecplx formation of misfoled protein_Yos9p_Hrd1p_Hrd3p
   8 Ubiquitin for Transfer [cytoplasm] + KLMA_70191_OG_M1_M9_misf_G5 [endoplasmic reticulum] => 8 Ubiquitin [cytoplasm] + KLMA 70191 OG M1 M9 misf G6 [cytoplasm]

12931. KLMA 70191 OG M1 M9 ERAD sec Dsk2p Rad23p Png1p Uba1p complex
   KLMA 70191 OG M1 M9 misf G6 [cytoplasm] => 20 N-acetyl-alpha-D-glucosamine 1-phosphate [cytoplasm] + 71 D-mannose [endoplasmic reticulum] + KLMA 70191 misfolding [cytoplasm]

12932. KLMA 70191 OG M1 M8 GNG G4 GOG G2 mature LDSV Arf1p Sec3p Sec5p Sec6p Sec8p Sec10p Sec15p Exo70p Exo84p Sec4p Chc1p Clc1p
   H2O [cytoplasm] + GTP [cytoplasm] + KLMA 70191 OG M1 M8 GNG G4 GOG G2 mature[Golgi] [Golgi] => H+ [cytoplasm] + phosphate [cytoplasm] + GDP [cytoplasm] + KLMA_70191_folding [cell envelope]

12933. r_1222_3_complex_formation
   KLMA_70191_folding [cell envelope] => r 1222 3 complex [cytoplasm]

12934. r_1232_3_complex_formation
   KLMA_70191_folding [cell envelope] => r 1232 3 complex [cytoplasm]

12935. r_1234_3_complex_formation
   KLMA_70191_folding [cell envelope] => r 1234 3 complex [cytoplasm]

12936. r_1236_3_complex_formation
   KLMA_70191_folding [cell envelope] => r 1236 3 complex [cytoplasm]

12937. r_1240_3_complex_formation
   KLMA_70191_folding [cell envelope] => r 1240 3 complex [cytoplasm]

12938. r_1248_5_complex_formation
   KLMA_70191_folding [cell envelope] => r 1248 5 complex [cytoplasm]

12939. r_1260_5_complex_formation
   KLMA_70191_folding [cell envelope] => r 1260 5 complex [cytoplasm]

12940. r_1276_3_complex_formation
   KLMA_70191_folding [cell envelope] => r 1276 3 complex [cytoplasm]

12941. r_1277_3_complex_formation
   KLMA_70191_folding [cell envelope] => r 1277 3 complex [cytoplasm]

12942. r_1278_3_complex_formation
   KLMA_70191_folding [cell envelope] => r 1278 3 complex [cytoplasm]

12943. r_1288_3_complex_formation
   KLMA_70191_folding [cell envelope] => r 1288 3 complex [cytoplasm]

12944. r_1307_3_complex_formation
   KLMA_70191_folding [cell envelope] => r 1307 3 complex [cytoplasm]

12945. r_1308_3_complex_formation
   KLMA_70191_folding [cell envelope] => r 1308 3 complex [cytoplasm]

12946. KLMA_70199 Signal peptidase
   H2O [cytoplasm] + KLMA 70199 translocate 3 [cytoplasm] => KLMA_70199 [endoplasmic reticulum] + KLMA_70199_sp [endoplasmic reticulum]

12947. KLMA_70199_OG_EROG_Pmt2p_Pmt5p_Pmt1p_Pmt6p_Pmt4p_Pmt3p_complex ER O-glycosylation
   dolichyl D-mannosyl phosphate [endoplasmic reticulum] + KLMA_70199 [endoplasmic reticulum] => dolichyl phosphate[endoplasmic reticulum] + KLMA_70199_OG_M1 [endoplasmic reticulum]

12948. KLMA_70199_OG_M1_ERNG_NG_OSTC_complex ER N-glycosylation
   5 Glucose(3)Mannose(9)GlucoseNAc(2)-PP-dolichol [endoplasmic reticulum] + KLMA_70199_OG_M1 [endoplasmic reticulum] => 5 dolichyl phosphate[endoplasmic reticulum] + KLMA_70199_OG_M1_G3M9 [endoplasmic reticulum]

12949. KLMA_70199_export sp to cytosol
   KLMA_70199_sp [endoplasmic reticulum] => KLMA 70199 sp [cytoplasm]

12950. KLMA 70199 OG M1 M9 ERADM sec Sbh1p Sss1p Ssh1p Cdc48p Ubx2p Ufd1p Npl4p complex
   8 Ubiquitin for Transfer [cytoplasm] + KLMA_70199_OG_M1_M9_misf_G5 [endoplasmic reticulum] => 8 Ubiquitin [cytoplasm] + KLMA 70199 OG M1 M9 misf G6 [cytoplasm]

12951. KLMA 70199 OG M1 M9 ERAD sec Dsk2p Rad23p Png1p Uba1p complex
   KLMA 70199 OG M1 M9 misf G6 [cytoplasm] => 10 N-acetyl-alpha-D-glucosamine 1-phosphate [cytoplasm] + 36 D-mannose [endoplasmic reticulum] + KLMA 70199 misfolding [cytoplasm]

12952. KLMA 70199 OG M1 M8 GNG G4 GOG G2 mature GLER COPI formation Arf1p Gea1p Gea2p Rer1p Erd2p Cop1p Sec26p Sec27p Sec21p Ret2p Sec28p Ret3p
   2 H2O [cytoplasm] + 2 GTP [cytoplasm] + KLMA 70199 OG M1 M8 GNG G4 GOG G2 mature[Golgi] [Golgi] => 2 H+ [cytoplasm] + 2 phosphate [cytoplasm] + 2 GDP [cytoplasm] + KLMA 70199 OG M1 M8 GNG G4 GOG G2 mature COPI G1 [cytoplasm]

12953. KLMA 70199 OG M1 M8 GNG G4 GOG G2 mature GLER COPI uncoating and fission Rer1p Ret2p Cop1p Sec27p Sec21p Bet1p
   KLMA 70199 OG M1 M8 GNG G4 GOG G2 mature COPI G1 [cytoplasm] => KLMA_70199_mature [endoplasmic reticulum]

12954. KLMA_70199_OG_M1_M8_GNG_G4_GOG_G2_mature_GLER3_final demand
   KLMA_70199_mature [endoplasmic reticulum] => KLMA_70199_folding [endoplasmic reticulum membrane]

12955. r_0890_fwd_complex_formation
   KLMA_70199_folding [endoplasmic reticulum membrane] => r 0890 fwd complex [cytoplasm]

12956. r_0890_rvs_complex_formation
   KLMA_70199_folding [endoplasmic reticulum membrane] => r 0890 rvs complex [cytoplasm]

12957. r_0891_fwd_complex_formation
   KLMA_70199_folding [endoplasmic reticulum membrane] => r 0891 fwd complex [cytoplasm]

12958. r_0891_rvs_complex_formation
   KLMA_70199_folding [endoplasmic reticulum membrane] => r 0891 rvs complex [cytoplasm]

12959. KLMA_70202 Signal peptidase
   H2O [cytoplasm] + KLMA 70202 translocate 3 [cytoplasm] => KLMA_70202 [endoplasmic reticulum] + KLMA_70202_sp [endoplasmic reticulum]

12960. KLMA_70202_ERNG_NG_OSTC_complex ER N-glycosylation
   Glucose(3)Mannose(9)GlucoseNAc(2)-PP-dolichol [endoplasmic reticulum] + KLMA_70202 [endoplasmic reticulum] => dolichyl phosphate[endoplasmic reticulum] + KLMA_70202_G3M9 [endoplasmic reticulum]

12961. KLMA_70202_export sp to cytosol
   KLMA_70202_sp [endoplasmic reticulum] => KLMA 70202 sp [cytoplasm]

12962. KLMA_70202_M9_Survaliancecplx formation of misfoled protein_Yos9p_Hrd1p_Hrd3p
   8 Ubiquitin for Transfer [cytoplasm] + KLMA_70202_M9_misf_G5 [endoplasmic reticulum] => 8 Ubiquitin [cytoplasm] + KLMA 70202 M9 misf G6 [cytoplasm]

12963. KLMA 70202 M9 ERAD sec Dsk2p Rad23p Png1p Uba1p complex
   KLMA 70202 M9 misf G6 [cytoplasm] => 2 N-acetyl-alpha-D-glucosamine 1-phosphate [cytoplasm] + 7 D-mannose [endoplasmic reticulum] + KLMA 70202 misfolding [cytoplasm]

12964. KLMA 70202 M8 GNG G4 mature LDSV Arf1p Sec3p Sec5p Sec6p Sec8p Sec10p Sec15p Exo70p Exo84p Sec4p Chc1p Clc1p
   H2O [cytoplasm] + GTP [cytoplasm] + KLMA 70202 M8 GNG G4 mature[Golgi] [Golgi] => H+ [cytoplasm] + phosphate [cytoplasm] + GDP [cytoplasm] + KLMA_70202_folding [cell envelope]

12965. r_1223_18_complex_formation
   KLMA_70202_folding [cell envelope] => r 1223 18 complex [cytoplasm]

12966. r_1225_18_complex_formation
   KLMA_70202_folding [cell envelope] => r 1225 18 complex [cytoplasm]

12967. r_1227_17_complex_formation
   KLMA_70202_folding [cell envelope] => r 1227 17 complex [cytoplasm]

12968. r_1229_17_complex_formation
   KLMA_70202_folding [cell envelope] => r 1229 17 complex [cytoplasm]

12969. r_1231_17_complex_formation
   KLMA_70202_folding [cell envelope] => r 1231 17 complex [cytoplasm]

12970. r_1280_17_complex_formation
   KLMA_70202_folding [cell envelope] => r 1280 17 complex [cytoplasm]

12971. r_1287_17_complex_formation
   KLMA_70202_folding [cell envelope] => r 1287 17 complex [cytoplasm]

12972. r_1290_17_complex_formation
   KLMA_70202_folding [cell envelope] => r 1290 17 complex [cytoplasm]

12973. r_1300_16_complex_formation
   KLMA_70202_folding [cell envelope] => r 1300 16 complex [cytoplasm]

12974. r_1302_17_complex_formation
   KLMA_70202_folding [cell envelope] => r 1302 17 complex [cytoplasm]

12975. KLMA_70214_Post_translation_PSTA_sec_BIP_NEFS_complex
   14 ATP [cytoplasm] + 14 H2O [cytoplasm] + KLMA 70214 translocate 3 [cytoplasm] => 14 H+ [cytoplasm] + 14 ADP [cytoplasm] + 14 phosphate [cytoplasm] + KLMA_70214 [endoplasmic reticulum]

12976. KLMA_70214_Survaliancecplx formation of misfoled protein_Yos9p_Hrd1p_Hrd3p
   8 Ubiquitin for Transfer [cytoplasm] + KLMA_70214_misf_G5 [endoplasmic reticulum] => 8 Ubiquitin [cytoplasm] + KLMA 70214 misf G6 [cytoplasm]

12977. KLMA 70214 mature LDSV Arf1p Sec3p Sec5p Sec6p Sec8p Sec10p Sec15p Exo70p Exo84p Sec4p Chc1p Clc1p
   H2O [cytoplasm] + GTP [cytoplasm] + KLMA 70214 mature[Golgi] [Golgi] => H+ [cytoplasm] + phosphate [cytoplasm] + GDP [cytoplasm] + KLMA_70214_folding [cell envelope]

12978. r_1318_2_complex_formation
   KLMA_70214_folding [cell envelope] => r 1318 2 complex [cytoplasm]

12979. r_1319_2_fwd_complex_formation
   KLMA_70214_folding [cell envelope] => r 1319 2 fwd complex [cytoplasm]

12980. r_1319_2_rvs_complex_formation
   KLMA_70214_folding [cell envelope] => r 1319 2 rvs complex [cytoplasm]

12981. r_1322_2_complex_formation
   KLMA_70214_folding [cell envelope] => r 1322 2 complex [cytoplasm]

12982. r_1327_2_complex_formation
   KLMA_70214_folding [cell envelope] => r 1327 2 complex [cytoplasm]

12983. r_1330_2_complex_formation
   KLMA_70214_folding [cell envelope] => r 1330 2 complex [cytoplasm]

12984. r_1332_2_complex_formation
   KLMA_70214_folding [cell envelope] => r 1332 2 complex [cytoplasm]

12985. r_1340_2_complex_formation
   KLMA_70214_folding [cell envelope] => r 1340 2 complex [cytoplasm]

12986. r_1342_2_complex_formation
   KLMA_70214_folding [cell envelope] => r 1342 2 complex [cytoplasm]

12987. r_1345_2_complex_formation
   KLMA_70214_folding [cell envelope] => r 1345 2 complex [cytoplasm]

12988. r_1354_2_complex_formation
   KLMA_70214_folding [cell envelope] => r 1354 2 complex [cytoplasm]

12989. r_1356_2_complex_formation
   KLMA_70214_folding [cell envelope] => r 1356 2 complex [cytoplasm]

12990. r_1357_2_complex_formation
   KLMA_70214_folding [cell envelope] => r 1357 2 complex [cytoplasm]

12991. r_1359_2_complex_formation
   KLMA_70214_folding [cell envelope] => r 1359 2 complex [cytoplasm]

12992. r_1361_2_complex_formation
   KLMA_70214_folding [cell envelope] => r 1361 2 complex [cytoplasm]

12993. r_1362_2_complex_formation
   KLMA_70214_folding [cell envelope] => r 1362 2 complex [cytoplasm]

12994. r_1363_2_complex_formation
   KLMA_70214_folding [cell envelope] => r 1363 2 complex [cytoplasm]

12995. r_1364_2_complex_formation
   KLMA_70214_folding [cell envelope] => r 1364 2 complex [cytoplasm]

12996. r_1365_2_complex_formation
   KLMA_70214_folding [cell envelope] => r 1365 2 complex [cytoplasm]

12997. r_1367_2_complex_formation
   KLMA_70214_folding [cell envelope] => r 1367 2 complex [cytoplasm]

12998. r_1368_2_complex_formation
   KLMA_70214_folding [cell envelope] => r 1368 2 complex [cytoplasm]

12999. r_1369_2_complex_formation
   KLMA_70214_folding [cell envelope] => r 1369 2 complex [cytoplasm]

13000. r_1370_2_complex_formation
   KLMA_70214_folding [cell envelope] => r 1370 2 complex [cytoplasm]

13001. r_1371_2_complex_formation
   KLMA_70214_folding [cell envelope] => r 1371 2 complex [cytoplasm]

13002. r_1373_2_complex_formation
   KLMA_70214_folding [cell envelope] => r 1373 2 complex [cytoplasm]

13003. r_1374_2_complex_formation
   KLMA_70214_folding [cell envelope] => r 1374 2 complex [cytoplasm]

13004. r_1375_2_complex_formation
   KLMA_70214_folding [cell envelope] => r 1375 2 complex [cytoplasm]

13005. r_1376_2_complex_formation
   KLMA_70214_folding [cell envelope] => r 1376 2 complex [cytoplasm]

13006. r_1377_2_complex_formation
   KLMA_70214_folding [cell envelope] => r 1377 2 complex [cytoplasm]

13007. r_1378_2_complex_formation
   KLMA_70214_folding [cell envelope] => r 1378 2 complex [cytoplasm]

13008. r_1379_2_complex_formation
   KLMA_70214_folding [cell envelope] => r 1379 2 complex [cytoplasm]

13009. r_1401_2_complex_formation
   KLMA_70214_folding [cell envelope] => r 1401 2 complex [cytoplasm]

13010. r_1402_2_complex_formation
   KLMA_70214_folding [cell envelope] => r 1402 2 complex [cytoplasm]

13011. r_1403_2_complex_formation
   KLMA_70214_folding [cell envelope] => r 1403 2 complex [cytoplasm]

13012. r_1559_2_complex_formation
   KLMA_70214_folding [cell envelope] => r 1559 2 complex [cytoplasm]

13013. r_1560_2_complex_formation
   KLMA_70214_folding [cell envelope] => r 1560 2 complex [cytoplasm]

13014. KLMA_70216 Signal peptidase
   H2O [cytoplasm] + KLMA 70216 translocate 3 [cytoplasm] => KLMA_70216 [endoplasmic reticulum] + KLMA_70216_sp [endoplasmic reticulum]

13015. KLMA_70216_OG_EROG_Pmt2p_Pmt5p_Pmt1p_Pmt6p_Pmt4p_Pmt3p_complex ER O-glycosylation
   dolichyl D-mannosyl phosphate [endoplasmic reticulum] + KLMA_70216 [endoplasmic reticulum] => dolichyl phosphate[endoplasmic reticulum] + KLMA_70216_OG_M1 [endoplasmic reticulum]

13016. KLMA_70216_export sp to cytosol
   KLMA_70216_sp [endoplasmic reticulum] => KLMA 70216 sp [cytoplasm]

13017. KLMA_70216_OG_M1_Survaliancecplx formation of misfoled protein_Yos9p_Hrd1p_Hrd3p
   8 Ubiquitin for Transfer [cytoplasm] + KLMA_70216_OG_M1_misf_G5 [endoplasmic reticulum] => 8 Ubiquitin [cytoplasm] + KLMA 70216 OG M1 misf G6 [cytoplasm]

13018. KLMA 70216 OG M1 ERAD sec Dsk2p Rad23p Png1p Uba1p complex
   KLMA 70216 OG M1 misf G6 [cytoplasm] => D-mannose [endoplasmic reticulum] + KLMA 70216 misfolding [cytoplasm]

13019. KLMA 70216 OG M1 GOG G2 mature LDSV Arf1p Sec3p Sec5p Sec6p Sec8p Sec10p Sec15p Exo70p Exo84p Sec4p Chc1p Clc1p
   H2O [cytoplasm] + GTP [cytoplasm] + KLMA 70216 OG M1 GOG G2 mature[Golgi] [Golgi] => H+ [cytoplasm] + phosphate [cytoplasm] + GDP [cytoplasm] + KLMA_70216_folding [cell envelope]

13020. r_0177_7_complex_formation
   KLMA_70216_folding [cell envelope] => r 0177 7 complex [cytoplasm]

13021. KLMA_70218_Post_translation_PSTB_sec_Get1_Get2_complex
   KLMA 70218 translocate 2 [cytoplasm] => KLMA_70218 [endoplasmic reticulum]

13022. KLMA_70218_GPI_G6_Survaliancecplx formation of misfoled protein_Yos9p_Hrd1p_Hrd3p
   8 Ubiquitin for Transfer [cytoplasm] + KLMA_70218_GPI_G6_misf_G5 [endoplasmic reticulum] => 8 Ubiquitin [cytoplasm] + KLMA 70218 GPI G6 misf G6 [cytoplasm]

13023. KLMA 70218 GPI G6 mature LDSV Arf1p Sec3p Sec5p Sec6p Sec8p Sec10p Sec15p Exo70p Exo84p Sec4p Chc1p Clc1p
   H2O [cytoplasm] + GTP [cytoplasm] + KLMA 70218 GPI G6 mature[Golgi] [Golgi] => H+ [cytoplasm] + phosphate [cytoplasm] + GDP [cytoplasm] + KLMA_70218_folding [cell envelope]

13024. r_1567_4_complex_formation
   KLMA_70218_folding [cell envelope] => r 1567 4 complex [cytoplasm]

13025. r_1627_4_complex_formation
   KLMA_70218_folding [cell envelope] => r 1627 4 complex [cytoplasm]

13026. r_1645_4_complex_formation
   KLMA_70218_folding [cell envelope] => r 1645 4 complex [cytoplasm]

13027. r_1652_4_complex_formation
   KLMA_70218_folding [cell envelope] => r 1652 4 complex [cytoplasm]

13028. r_1656_4_complex_formation
   KLMA_70218_folding [cell envelope] => r 1656 4 complex [cytoplasm]

13029. r_1680_4_complex_formation
   KLMA_70218_folding [cell envelope] => r 1680 4 complex [cytoplasm]

13030. KLMA_70223 Signal peptidase
   H2O [cytoplasm] + KLMA 70223 translocate 3 [cytoplasm] => KLMA_70223 [endoplasmic reticulum] + KLMA_70223_sp [endoplasmic reticulum]

13031. KLMA_70223_ERNG_NG_OSTC_complex ER N-glycosylation
   2 Glucose(3)Mannose(9)GlucoseNAc(2)-PP-dolichol [endoplasmic reticulum] + KLMA_70223 [endoplasmic reticulum] => 2 dolichyl phosphate[endoplasmic reticulum] + KLMA_70223_G3M9 [endoplasmic reticulum]

13032. KLMA_70223_export sp to cytosol
   KLMA_70223_sp [endoplasmic reticulum] => KLMA 70223 sp [cytoplasm]

13033. KLMA 70223 M9 ERADM sec Sbh1p Sss1p Ssh1p Cdc48p Ubx2p Ufd1p Npl4p complex
   8 Ubiquitin for Transfer [cytoplasm] + KLMA_70223_M9_misf_G5 [endoplasmic reticulum] => 8 Ubiquitin [cytoplasm] + KLMA 70223 M9 misf G6 [cytoplasm]

13034. KLMA 70223 M9 ERAD sec Dsk2p Rad23p Png1p Uba1p complex
   KLMA 70223 M9 misf G6 [cytoplasm] => 4 N-acetyl-alpha-D-glucosamine 1-phosphate [cytoplasm] + 14 D-mannose [endoplasmic reticulum] + KLMA 70223 misfolding [cytoplasm]

13035. KLMA 70223 M8 GNG G4 mature GLER COPI formation Arf1p Gea1p Gea2p Rer1p Erd2p Cop1p Sec26p Sec27p Sec21p Ret2p Sec28p Ret3p
   2 H2O [cytoplasm] + 2 GTP [cytoplasm] + KLMA 70223 M8 GNG G4 mature[Golgi] [Golgi] => 2 H+ [cytoplasm] + 2 phosphate [cytoplasm] + 2 GDP [cytoplasm] + KLMA 70223 M8 GNG G4 mature COPI G1 [cytoplasm]

13036. KLMA 70223 M8 GNG G4 mature GLER COPI uncoating and fission Rer1p Ret2p Cop1p Sec27p Sec21p Bet1p
   KLMA 70223 M8 GNG G4 mature COPI G1 [cytoplasm] => KLMA_70223_mature [endoplasmic reticulum]

13037. KLMA_70251 Signal peptidase
   H2O [cytoplasm] + KLMA 70251 translocate 3 [cytoplasm] => KLMA_70251 [endoplasmic reticulum] + KLMA_70251_sp [endoplasmic reticulum]

13038. KLMA_70251_OG_EROG_Pmt2p_Pmt5p_Pmt1p_Pmt6p_Pmt4p_Pmt3p_complex ER O-glycosylation
   dolichyl D-mannosyl phosphate [endoplasmic reticulum] + KLMA_70251 [endoplasmic reticulum] => dolichyl phosphate[endoplasmic reticulum] + KLMA_70251_OG_M1 [endoplasmic reticulum]

13039. KLMA_70251_export sp to cytosol
   KLMA_70251_sp [endoplasmic reticulum] => KLMA 70251 sp [cytoplasm]

13040. KLMA 70251 OG M1 ERADM sec Sbh1p Sss1p Ssh1p Cdc48p Ubx2p Ufd1p Npl4p complex
   8 Ubiquitin for Transfer [cytoplasm] + KLMA_70251_OG_M1_misf_G5 [endoplasmic reticulum] => 8 Ubiquitin [cytoplasm] + KLMA 70251 OG M1 misf G6 [cytoplasm]

13041. KLMA 70251 OG M1 ERAD sec Dsk2p Rad23p Png1p Uba1p complex
   KLMA 70251 OG M1 misf G6 [cytoplasm] => D-mannose [endoplasmic reticulum] + KLMA 70251 misfolding [cytoplasm]

13042. KLMA 70251 OG M1 GOG G2 mature GLER COPI formation Arf1p Gea1p Gea2p Rer1p Erd2p Cop1p Sec26p Sec27p Sec21p Ret2p Sec28p Ret3p
   2 H2O [cytoplasm] + 2 GTP [cytoplasm] + KLMA 70251 OG M1 GOG G2 mature[Golgi] [Golgi] => 2 H+ [cytoplasm] + 2 phosphate [cytoplasm] + 2 GDP [cytoplasm] + KLMA 70251 OG M1 GOG G2 mature COPI G1 [cytoplasm]

13043. KLMA 70251 OG M1 GOG G2 mature GLER COPI uncoating and fission Rer1p Ret2p Cop1p Sec27p Sec21p Bet1p
   KLMA 70251 OG M1 GOG G2 mature COPI G1 [cytoplasm] => KLMA_70251_mature [endoplasmic reticulum]

13044. Importing KLMA_70261 into mm
   KLMA 70261 peptide [cytoplasm] => KLMA_70261_peptide [mitochondrial membrane]

13045. export KLMA_70261 subunit from mm
   KLMA_70261_subunit [mitochondrial membrane] => KLMA 70261 subunit [cytoplasm]

13046. KLMA_70262 Signal peptidase
   H2O [cytoplasm] + KLMA 70262 translocate 3 [cytoplasm] => KLMA_70262 [endoplasmic reticulum] + KLMA_70262_sp [endoplasmic reticulum]

13047. KLMA_70262_ERNG_NG_OSTC_complex ER N-glycosylation
   3 Glucose(3)Mannose(9)GlucoseNAc(2)-PP-dolichol [endoplasmic reticulum] + KLMA_70262 [endoplasmic reticulum] => 3 dolichyl phosphate[endoplasmic reticulum] + KLMA_70262_G3M9 [endoplasmic reticulum]

13048. KLMA_70262_export sp to cytosol
   KLMA_70262_sp [endoplasmic reticulum] => KLMA 70262 sp [cytoplasm]

13049. KLMA 70262 M9 ERADM sec Sbh1p Sss1p Ssh1p Cdc48p Ubx2p Ufd1p Npl4p complex
   8 Ubiquitin for Transfer [cytoplasm] + KLMA_70262_M9_misf_G5 [endoplasmic reticulum] => 8 Ubiquitin [cytoplasm] + KLMA 70262 M9 misf G6 [cytoplasm]

13050. KLMA 70262 M9 ERAD sec Dsk2p Rad23p Png1p Uba1p complex
   KLMA 70262 M9 misf G6 [cytoplasm] => 6 N-acetyl-alpha-D-glucosamine 1-phosphate [cytoplasm] + 21 D-mannose [endoplasmic reticulum] + KLMA 70262 misfolding [cytoplasm]

13051. KLMA 70262 M8 GNG G4 mature GLER COPI formation Arf1p Gea1p Gea2p Rer1p Erd2p Cop1p Sec26p Sec27p Sec21p Ret2p Sec28p Ret3p
   2 H2O [cytoplasm] + 2 GTP [cytoplasm] + KLMA 70262 M8 GNG G4 mature[Golgi] [Golgi] => 2 H+ [cytoplasm] + 2 phosphate [cytoplasm] + 2 GDP [cytoplasm] + KLMA 70262 M8 GNG G4 mature COPI G1 [cytoplasm]

13052. KLMA 70262 M8 GNG G4 mature GLER COPI uncoating and fission Rer1p Ret2p Cop1p Sec27p Sec21p Bet1p
   KLMA 70262 M8 GNG G4 mature COPI G1 [cytoplasm] => KLMA_70262_mature [endoplasmic reticulum]

13053. Importing KLMA_70286 into m
   KLMA 70286 peptide [cytoplasm] => KLMA 70286 peptide [mitochondrion]

13054. export KLMA_70286 subunit from m
   KLMA 70286 subunit [mitochondrion] => KLMA 70286 subunit [cytoplasm]

13055. KLMA_70289 Signal peptidase
   H2O [cytoplasm] + KLMA 70289 translocate 3 [cytoplasm] => KLMA_70289 [endoplasmic reticulum] + KLMA_70289_sp [endoplasmic reticulum]

13056. KLMA_70289_ERNG_NG_OSTC_complex ER N-glycosylation
   3 Glucose(3)Mannose(9)GlucoseNAc(2)-PP-dolichol [endoplasmic reticulum] + KLMA_70289 [endoplasmic reticulum] => 3 dolichyl phosphate[endoplasmic reticulum] + KLMA_70289_G3M9 [endoplasmic reticulum]

13057. KLMA_70289_export sp to cytosol
   KLMA_70289_sp [endoplasmic reticulum] => KLMA 70289 sp [cytoplasm]

13058. KLMA_70289_M9_Survaliancecplx formation of misfoled protein_Yos9p_Hrd1p_Hrd3p
   8 Ubiquitin for Transfer [cytoplasm] + KLMA_70289_M9_misf_G5 [endoplasmic reticulum] => 8 Ubiquitin [cytoplasm] + KLMA 70289 M9 misf G6 [cytoplasm]

13059. KLMA 70289 M9 ERAD sec Dsk2p Rad23p Png1p Uba1p complex
   KLMA 70289 M9 misf G6 [cytoplasm] => 6 N-acetyl-alpha-D-glucosamine 1-phosphate [cytoplasm] + 21 D-mannose [endoplasmic reticulum] + KLMA 70289 misfolding [cytoplasm]

13060. KLMA 70289 M8 GNG G4 mature LDSV Arf1p Sec3p Sec5p Sec6p Sec8p Sec10p Sec15p Exo70p Exo84p Sec4p Chc1p Clc1p
   H2O [cytoplasm] + GTP [cytoplasm] + KLMA 70289 M8 GNG G4 mature[Golgi] [Golgi] => H+ [cytoplasm] + phosphate [cytoplasm] + GDP [cytoplasm] + KLMA_70289_folding [cell envelope]

13061. r_1352_2_fwd_complex_formation
   KLMA_70289_folding [cell envelope] => r 1352 2 fwd complex [cytoplasm]

13062. r_1352_2_rvs_complex_formation
   KLMA_70289_folding [cell envelope] => r 1352 2 rvs complex [cytoplasm]

13063. r_1563_7_fwd_complex_formation
   KLMA_70289_folding [cell envelope] => r 1563 7 fwd complex [cytoplasm]

13064. r_1563_7_rvs_complex_formation
   KLMA_70289_folding [cell envelope] => r 1563 7 rvs complex [cytoplasm]

13065. KLMA_70295 Signal peptidase
   H2O [cytoplasm] + KLMA 70295 translocate 3 [cytoplasm] => KLMA_70295 [endoplasmic reticulum] + KLMA_70295_sp [endoplasmic reticulum]

13066. KLMA_70295_ERNG_NG_OSTC_complex ER N-glycosylation
   Glucose(3)Mannose(9)GlucoseNAc(2)-PP-dolichol [endoplasmic reticulum] + KLMA_70295 [endoplasmic reticulum] => dolichyl phosphate[endoplasmic reticulum] + KLMA_70295_G3M9 [endoplasmic reticulum]

13067. KLMA_70295_export sp to cytosol
   KLMA_70295_sp [endoplasmic reticulum] => KLMA 70295 sp [cytoplasm]

13068. KLMA_70295_M9_Survaliancecplx formation of misfoled protein_Yos9p_Hrd1p_Hrd3p
   8 Ubiquitin for Transfer [cytoplasm] + KLMA_70295_M9_misf_G5 [endoplasmic reticulum] => 8 Ubiquitin [cytoplasm] + KLMA 70295 M9 misf G6 [cytoplasm]

13069. KLMA 70295 M9 ERAD sec Dsk2p Rad23p Png1p Uba1p complex
   KLMA 70295 M9 misf G6 [cytoplasm] => 2 N-acetyl-alpha-D-glucosamine 1-phosphate [cytoplasm] + 7 D-mannose [endoplasmic reticulum] + KLMA 70295 misfolding [cytoplasm]

13070. KLMA 70295 M8 GNG G4 mature LDSV Arf1p Sec3p Sec5p Sec6p Sec8p Sec10p Sec15p Exo70p Exo84p Sec4p Chc1p Clc1p
   H2O [cytoplasm] + GTP [cytoplasm] + KLMA 70295 M8 GNG G4 mature[Golgi] [Golgi] => H+ [cytoplasm] + phosphate [cytoplasm] + GDP [cytoplasm] + KLMA_70295_folding [cell envelope]

13071. r_1223_5_complex_formation
   KLMA_70295_folding [cell envelope] => r 1223 5 complex [cytoplasm]

13072. r_1225_5_complex_formation
   KLMA_70295_folding [cell envelope] => r 1225 5 complex [cytoplasm]

13073. r_1227_5_complex_formation
   KLMA_70295_folding [cell envelope] => r 1227 5 complex [cytoplasm]

13074. r_1229_5_complex_formation
   KLMA_70295_folding [cell envelope] => r 1229 5 complex [cytoplasm]

13075. r_1231_5_complex_formation
   KLMA_70295_folding [cell envelope] => r 1231 5 complex [cytoplasm]

13076. r_1280_5_complex_formation
   KLMA_70295_folding [cell envelope] => r 1280 5 complex [cytoplasm]

13077. r_1287_5_complex_formation
   KLMA_70295_folding [cell envelope] => r 1287 5 complex [cytoplasm]

13078. r_1290_5_complex_formation
   KLMA_70295_folding [cell envelope] => r 1290 5 complex [cytoplasm]

13079. r_1300_4_complex_formation
   KLMA_70295_folding [cell envelope] => r 1300 4 complex [cytoplasm]

13080. r_1302_5_complex_formation
   KLMA_70295_folding [cell envelope] => r 1302 5 complex [cytoplasm]

13081. KLMA_70301_Post_translation_PSTA_sec_BIP_NEFS_complex
   9 ATP [cytoplasm] + 9 H2O [cytoplasm] + KLMA 70301 translocate 3 [cytoplasm] => 9 H+ [cytoplasm] + 9 ADP [cytoplasm] + 9 phosphate [cytoplasm] + KLMA_70301 [endoplasmic reticulum]

13082. KLMA_70301_Survaliancecplx formation of misfoled protein_Yos9p_Hrd1p_Hrd3p
   8 Ubiquitin for Transfer [cytoplasm] + KLMA_70301_misf_G5 [endoplasmic reticulum] => 8 Ubiquitin [cytoplasm] + KLMA 70301 misf G6 [cytoplasm]

Subsystem: Transport